A KEGG organism pathway
Organism: Oenanthe melanoleuca (Eastern black-eared wheatear) (Eukaryotes > Animals > Birds > Passeriformes) (part 10 of 13)
Projected from a reference pathway through KEGG orthologs, so not all of it need apply to this organism.

## Further reactions
* Starch <=> alpha-D-Glucose. Starch + H2O <=> D-Glucose + Starch (R01790, EC 3.2.1.3). Catalysed by maltase-glucoamylase: SI.
* Starch <=> Dextrin. Starch <=> Dextrin + Maltose (R02112, EC 3.2.1.1). Catalysed by alpha-amylase: 130256024, 130256025.
* Maltodextrin <=> Maltose. Maltodextrin + H2O <=> Maltose (R11262, EC 3.2.1.1). Catalysed by alpha-amylase: 130256024, 130256025.
* Maltose <=> D-Glucose. Maltose + H2O <=> 2 D-Glucose (R00028, EC 3.2.1.20). Catalysed by alpha-glucosidase: 130266911; maltase-glucoamylase: SI; lysosomal alpha-glucosidase: 130259496, GAA; neutral alpha-glucosidase C: GANC.
* S-Adenosyl-L-homocysteine <=> S-Adenosyl-L-methionine. S-Adenosyl-L-methionine + Glycine <=> S-Adenosyl-L-homocysteine + Sarcosine (R00367, EC 2.1.1.20). Catalysed by glycine N-methyltransferase: GNMT (130251190).
* 6-Pyruvoyltetrahydropterin <=> 6-Lactoyl-5,6,7,8-tetrahydropterin. 6-Lactoyl-5,6,7,8-tetrahydropterin + NADP+ <=> 6-Pyruvoyltetrahydropterin + NADPH + H+ (R04285, EC 1.1.1.184, 1.1.1.21). Catalysed by aldehyde reductase: 130263161, 130263181, 130263185, 130263194, 130263269; carbonyl reductase 1: 130264359.
* 6-Lactoyl-5,6,7,8-tetrahydropterin <=> Tetrahydrobiopterin. Tetrahydrobiopterin + NADP+ <=> 6-Lactoyl-5,6,7,8-tetrahydropterin + NADPH + H+ (R01813, EC 1.1.1.153). Catalysed by sepiapterin reductase: SPR.
* Tetrahydrobiopterin <=> Dihydrobiopterin. Dihydrobiopterin + NADH + H+ <=> Tetrahydrobiopterin + NAD+ (R01793, EC 1.5.1.34). Catalysed by dihydropteridine reductase: QDPR (130251979).
* 7,8-Dihydrobiopterin <=> Sepiapterin. 7,8-Dihydrobiopterin + NADP+ <=> Sepiapterin + NADPH + H+ (R02975, EC 1.1.1.153, 1.1.1.184). Catalysed by sepiapterin reductase: SPR; carbonyl reductase 1: 130264359.
* Tetrahydrobiopterin <=> Dihydrobiopterin. Dihydrobiopterin + NADPH + H+ <=> Tetrahydrobiopterin + NADP+ (R01794, EC 1.5.1.34). Catalysed by dihydropteridine reductase: QDPR.
* Tetrahydrobiopterin <=> 4a-Hydroxytetrahydrobiopterin. L-Phenylalanine + Tetrahydrobiopterin + Oxygen <=> L-Tyrosine + 4a-Hydroxytetrahydrobiopterin (R07211, EC 1.14.16.1). Catalysed by phenylalanine-4-hydroxylase: PAH.
* 4a-Hydroxytetrahydrobiopterin <=> Dihydrobiopterin. 4a-Hydroxytetrahydrobiopterin <=> Dihydrobiopterin + H2O (R04734, EC 4.2.1.96). Catalysed by 4a-hydroxytetrahydrobiopterin dehydratase: PCBD1 (130255216), PCBD2 (130258734).
* Tetrahydrobiopterin <=> 4a-Hydroxytetrahydrobiopterin. L-Tyrosine + Tetrahydrobiopterin + Oxygen <=> 3,4-Dihydroxy-L-phenylalanine + 4a-Hydroxytetrahydrobiopterin (R07212, EC 1.14.16.2). Catalysed by tyrosine 3-monooxygenase: 130248316, TH.
* Tetrahydrobiopterin <=> 4a-Hydroxytetrahydrobiopterin. L-Tryptophan + Tetrahydrobiopterin + Oxygen <=> 5-Hydroxy-L-tryptophan + 4a-Hydroxytetrahydrobiopterin (R07213, EC 1.14.16.4). Catalysed by tryptophan 5-monooxygenase: TPH1, TPH2.
* Tetrahydrobiopterin <=> 6-(1'-Hydroxy-2'-oxopropyl)-tetrahydropterin. Tetrahydrobiopterin + NADP+ <=> 6-(1'-Hydroxy-2'-oxopropyl)-tetrahydropterin + NADPH + H+ (R11764, EC 1.1.1.21). Catalysed by aldehyde reductase: 130263161, 130263181, 130263185, 130263194, 130263269.
* 6-(1'-Hydroxy-2'-oxopropyl)-tetrahydropterin <=> 6-Pyruvoyltetrahydropterin. 6-(1'-Hydroxy-2'-oxopropyl)-tetrahydropterin + NADP+ <=> 6-Pyruvoyltetrahydropterin + NADPH + H+ (R11763, EC 1.1.1.153). Catalysed by sepiapterin reductase: SPR.
* Tetrahydrobiopterin <=> 7,8-Dihydrobiopterin. Tetrahydrobiopterin + NADP+ <=> 7,8-Dihydrobiopterin + NADPH + H+ (R11765, EC 1.5.1.3). Catalysed by dihydrofolate reductase: DHFR.
* Naringenin <=> Naringenin 7-O-beta-D-glucoside. Naringenin 7-O-beta-D-glucoside + H2O <=> Naringenin + beta-D-Glucose (R13081, EC 3.2.1.21). Catalysed by beta-glucosidase: 130262303.
* N-Acetylneuraminate <=> N-Acetyl-D-mannosamine. N-Acetylneuraminate <=> N-Acetyl-D-mannosamine + Pyruvate (R01811, EC 4.1.3.3). Catalysed by N-acetylneuraminate lyase: NPL (130255993).
* Tyramine <=> 4-Hydroxyphenylacetaldehyde. Tyramine + H2O + Oxygen <=> 4-Hydroxyphenylacetaldehyde + Ammonia + Hydrogen peroxide (R02382, EC 1.4.3.21, 1.4.3.4). Catalysed by monoamine oxidase: 130250547, 130260120; primary-amine oxidase: AOC3, 130264080, 130264087.
* Very-long-chain acyl-CoA <=> Very-long-chain trans-2,3-dehydroacyl-CoA. Very-long-chain acyl-CoA + NADP+ <=> Very-long-chain trans-2,3-dehydroacyl-CoA + NADPH + H+ (R10828, EC 1.3.1.93). Catalysed by very-long-chain enoyl-CoA reductase: 130256075, TECR (130263058).
* 1,3-Diaminopropane <=> 3-Aminopropanal. 1,3-Diaminopropane + Oxygen + H2O <=> 3-Aminopropanal + Ammonia + Hydrogen peroxide (R03139, EC 1.4.3.21). Catalysed by primary-amine oxidase: AOC3, 130264080, 130264087.
* (S)-4-Hydroxymandelonitrile <=> Dhurrin. Dhurrin + H2O <=> (S)-4-Hydroxymandelonitrile + beta-D-Glucose (R10035, EC 3.2.1.21). Catalysed by beta-glucosidase: 130262303.
* Sphinganine <=> Sphinganine 1-phosphate. ATP + Sphinganine <=> ADP + Sphinganine 1-phosphate (R02976, EC 2.7.1.91). Catalysed by sphingosine kinase: SPHK1.
* Sphinganine 1-phosphate <=> Ethanolamine phosphate. Sphinganine 1-phosphate <=> Ethanolamine phosphate + Hexadecanal (R02464, EC 4.1.2.27). Catalysed by sphinganine-1-phosphate aldolase: SGPL1.
* Ethanolamine phosphate <=> Acetaldehyde. Ethanolamine phosphate + H2O <=> Acetaldehyde + Ammonia + Orthophosphate (R00748, EC 4.2.3.2). Catalysed by ethanolamine-phosphate phospho-lyase: ETNPPL (130252147).
* Sphinganine <=> Dihydroceramide. Dihydroceramide + H2O <=> Fatty acid + Sphinganine (R06518, EC 3.5.1.23). Catalysed by dihydroceramidase: ACER3 (130252034); acid ceramidase: ASAH1; neutral ceramidase: 130255132.
* Sphinganine <=> Sphinganine 1-phosphate. Sphinganine 1-phosphate + H2O <=> Sphinganine + Orthophosphate (R06520, EC 3.1.3.4). Catalysed by phospholipid phosphatase: PLPP3, PLPP2, PLPP1; sphingosine-1-phosphate phosphatase 1: SGPP1 (130254207); sphingosine-1-phosphate phosphotase 2: SGPP2 (130256980).
* Phytosphingosine <=> Phytoceramide. Phytoceramide + H2O <=> Fatty acid + Phytosphingosine (R06528, EC 3.5.1.23). Catalysed by acid ceramidase: ASAH1; neutral ceramidase: 130255132.
* N-Acylsphingosine <=> Ceramide 1-phosphate. ATP + N-Acylsphingosine <=> ADP + Ceramide 1-phosphate (R01495, EC 2.7.1.138). Catalysed by ceramide kinase: CERK (130267026).
* N-Acylsphingosine <=> Sphingosine. Acyl-CoA + Sphingosine <=> CoA + N-Acylsphingosine (R01496, EC 2.3.1.291, 2.3.1.297, 2.3.1.298, 2.3.1.299). Catalysed by sphingoid base N-stearoyltransferase: CERS1; sphingoid base N-palmitoyltransferase: CERS6, CERS5; very-long-chain ceramide synthase: CERS2, CERS4; very-long-chain ceramide synthase / ultra-long-chain ceramide synthase: CERS3.
* Sphingosine <=> Psychosine. UDP-alpha-D-galactose + Sphingosine <=> UDP + Psychosine (R01928, EC 2.4.1.47). Catalysed by ceramide galactosyltransferase: UGT8, 130254856.
* Sphingosine <=> Sphingosine 1-phosphate. Sphingosine 1-phosphate + H2O <=> Sphingosine + Orthophosphate (R06521, EC 3.1.3.4). Catalysed by phospholipid phosphatase: PLPP3, PLPP2, PLPP1; sphingosine-1-phosphate phosphatase 1: SGPP1; sphingosine-1-phosphate phosphotase 2: SGPP2.
* Sphingosine <=> Psychosine. Psychosine + H2O <=> D-Galactose + Sphingosine (R13179, EC 3.2.1.46). Catalysed by galactosylceramidase: GALC (130254060).
* N-Acylsphingosine <=> Glucosylceramide. Glucosylceramide + H2O <=> D-Glucose + N-Acylsphingosine (R01498, EC 3.2.1.45). Catalysed by glucosylceramidase: 130263144, 130263170, 130263218; non-lysosomal glucosylceramidase: GBA2 (130264813).
* N-Acylsphingosine <=> Sphingomyelin. Sphingomyelin + H2O <=> N-Acylsphingosine + Choline phosphate (R02541, EC 3.1.4.12). Catalysed by sphingomyelin phosphodiesterase: SMPD1 (130255051); sphingomyelin phosphodiesterase 2: SMPD2 (130263677); sphingomyelin phosphodiesterase 3: 130249867, SMPD3 (130257893); sphingomyelin phosphodiesterase 4: SMPD4 (130259623); ectonucleotide pyrophosphatase/phosphodiesterase family member 7: ENPP7 (130260490).
* N-Acylsphingosine <=> Galactosylceramide. Galactosylceramide + H2O <=> D-Galactose + N-Acylsphingosine (R03617, EC 3.2.1.46). Catalysed by galactosylceramidase: GALC.
* Galactosylceramide <=> GM4. Galactosylceramide + N-Acetylneuraminate <=> GM4 + H2O (R04018, EC 3.2.1.18). Catalysed by sialidase-1: NEU1 (130263310); sialidase-2/3/4: NEU3 (130251246), NEU4 (130256589), NEU2 (130256810).
* Galactosylceramide <=> Sulfatide. Sulfatide + H2O <=> Galactosylceramide + Sulfate (R04856, EC 3.1.6.8). Catalysed by arylsulfatase A: ARSA (130248528).
* N-Acylsphingosine <=> Ceramide 1-phosphate. Ceramide 1-phosphate + H2O <=> N-Acylsphingosine + Orthophosphate (R06522, EC 3.1.3.4). Catalysed by phospholipid phosphatase: PLPP3, PLPP2, PLPP1; sphingosine-1-phosphate phosphatase 1: SGPP1; sphingosine-1-phosphate phosphotase 2: SGPP2.
* N-Acylsphingosine <=> Sphingomyelin. N-Acylsphingosine + Phosphatidylcholine <=> Sphingomyelin + 1,2-Diacyl-sn-glycerol (R08969, EC 2.7.8.27). Catalysed by sphingomyelin synthase / ceramide phosphoethanolamine synthase / phosphatidylethanolamine phospholipase C: SGMS2 (130252144), SGMS1 (130255134).
* S-(Hydroxymethyl)glutathione <=> S-Formylglutathione. S-(Hydroxymethyl)glutathione + NAD+ <=> S-Formylglutathione + NADH + H+ (R06983, EC 1.1.1.284). Catalysed by S-(hydroxymethyl)glutathione dehydrogenase / alcohol dehydrogenase: 130252889.
* S-Formylglutathione <=> Formate. S-Formylglutathione + H2O <=> Formate + Glutathione (R00527, EC 3.1.2.12). Catalysed by S-formylglutathione hydrolase: ESD (130260467).
* (GalNAc)2 (GlcA)1 (S)2 <=> DWA-2. G12336 + H2O <=> DWA-2 + N-Acetylgalactosamine 4-sulfate (R07825, EC 3.2.1.35). Catalysed by hyaluronoglucosaminidase: 130248351, HYAL3, HYAL2, HYAL1, 130267065.
* Molybdoenzyme molybdenum cofactor <=> Thio-molybdenum cofactor. Molybdoenzyme molybdenum cofactor + L-Cysteine + Reduced acceptor + H+ <=> Thio-molybdenum cofactor + L-Alanine + H2O + Acceptor (R11583, EC 2.8.1.9). Catalysed by molybdenum cofactor sulfurtransferase: MOCOS (130249241).
* Dopamine <=> 3,4-Dihydroxyphenylacetaldehyde. Dopamine + H2O + Oxygen <=> 3,4-Dihydroxyphenylacetaldehyde + Ammonia + Hydrogen peroxide (R04300, EC 1.4.3.21, 1.4.3.4). Catalysed by monoamine oxidase: 130250547, 130260120; primary-amine oxidase: AOC3, 130264080, 130264087.
* Dopamine <=> 3-Methoxytyramine. S-Adenosyl-L-methionine + Dopamine <=> S-Adenosyl-L-homocysteine + 3-Methoxytyramine (R04301, EC 2.1.1.6). Catalysed by catechol O-methyltransferase: TOMT (130249463), COMT (130259583).
* 3-Methoxytyramine <=> 3-Methoxy-4-hydroxyphenylacetaldehyde. 3-Methoxytyramine + H2O + Oxygen <=> 3-Methoxy-4-hydroxyphenylacetaldehyde + Hydrogen peroxide + Ammonia (R04890, EC 1.4.3.4). Catalysed by monoamine oxidase: 130250547, 130260120.
* 3-Methoxy-4-hydroxyphenylacetaldehyde <=> Homovanillate. 3-Methoxy-4-hydroxyphenylacetaldehyde + NAD+ + H2O <=> Homovanillate + NADH + H+ (R04888, EC 1.2.1.5). Catalysed by aldehyde dehydrogenase (NAD(P)+): 130254514, 130254515.
* Homovanillate <=> 3,4-Dihydroxyphenylacetate. S-Adenosyl-L-methionine + 3,4-Dihydroxyphenylacetate <=> S-Adenosyl-L-homocysteine + Homovanillate (R03304, EC 2.1.1.6). Catalysed by catechol O-methyltransferase: TOMT, COMT.
* 3-Methoxy-4-hydroxyphenylacetaldehyde <=> Homovanillate. 3-Methoxy-4-hydroxyphenylacetaldehyde + NADP+ + H2O <=> Homovanillate + NADPH + H+ (R04889, EC 1.2.1.5). Catalysed by aldehyde dehydrogenase (NAD(P)+): 130254514, 130254515.
* gamma-L-Glutamyl-L-cysteine <=> 5-Oxoproline + L-Cysteine (R02743, EC 4.3.2.9). Catalysed by gamma-glutamylcyclotransferase: GGCT (130250068).
* 5-Oxoproline <=> L-Glutamate. ATP + 5-Oxoproline + 2 H2O <=> ADP + Orthophosphate + L-Glutamate (R00251, EC 3.5.2.9). Catalysed by 5-oxoprolinase (ATP-hydrolysing): OPLAH (130250304).
* Propanoate <=> Propanoyl-CoA. ATP + Propanoate + CoA <=> AMP + Diphosphate + Propanoyl-CoA (R00925, EC 6.2.1.1, 6.2.1.17). Catalysed by acetyl-CoA synthetase: ACSS1, 130254038, ACSS2; propionyl-CoA synthetase: ACSS3 (130266043).
* D-Tagatose 6-phosphate <=> D-Tagatose 1,6-bisphosphate. D-Tagatose 6-phosphate + ATP <=> D-Tagatose 1,6-bisphosphate + ADP (R03236, EC 2.7.1.11). Catalysed by 6-phosphofructokinase 1: PFKP, PFKL, PFKM.
* D-Tagatose 6-phosphate <=> D-Tagatose 1,6-bisphosphate. CTP + D-Tagatose 6-phosphate <=> CDP + D-Tagatose 1,6-bisphosphate (R03237, EC 2.7.1.11). Catalysed by 6-phosphofructokinase 1: PFKP, PFKL, PFKM.
* D-Tagatose 6-phosphate <=> D-Tagatose 1,6-bisphosphate. UTP + D-Tagatose 6-phosphate <=> UDP + D-Tagatose 1,6-bisphosphate (R03238, EC 2.7.1.11). Catalysed by 6-phosphofructokinase 1: PFKP, PFKL, PFKM.
* D-Tagatose 6-phosphate <=> D-Tagatose 1,6-bisphosphate. ITP + D-Tagatose 6-phosphate <=> IDP + D-Tagatose 1,6-bisphosphate (R03239, EC 2.7.1.11). Catalysed by 6-phosphofructokinase 1: PFKP, PFKL, PFKM.
* D-myo-Inositol 1,4,5-trisphosphate <=> 1D-myo-Inositol 1,4-bisphosphate. D-myo-Inositol 1,4,5-trisphosphate + H2O <=> 1D-myo-Inositol 1,4-bisphosphate + Orthophosphate (R03394, EC 3.1.3.56). Catalysed by inositol polyphosphate 5-phosphatase INPP5A: INPP5A; inositol polyphosphate 5-phosphatase INPP5J/K: INPP5J, INPP5K.
* myo-Inositol 4-phosphate <=> myo-Inositol. myo-Inositol 4-phosphate + H2O <=> myo-Inositol + Orthophosphate (R01186, EC 3.1.3.25). Catalysed by myo-inositol-1(or 4)-monophosphatase: IMPA2, IMPA1.
* D-myo-Inositol 1,4,5-trisphosphate <=> 1D-myo-Inositol 1,3,4,5-tetrakisphosphate. 1D-myo-Inositol 1,3,4,5-tetrakisphosphate + H2O <=> D-myo-Inositol 1,4,5-trisphosphate + Orthophosphate (R03434, EC 3.1.3.62). Catalysed by multiple inositol-polyphosphate phosphatase / 2,3-bisphosphoglycerate 3-phosphatase: MINPP1.
* 1D-myo-Inositol 1,3,4,5-tetrakisphosphate <=> 1D-myo-Inositol 1,3,4-trisphosphate. ATP + 1D-myo-Inositol 1,3,4-trisphosphate <=> ADP + 1D-myo-Inositol 1,3,4,5-tetrakisphosphate (R03428, EC 2.7.1.159). Catalysed by inositol-1,3,4-trisphosphate 5/6-kinase / inositol-tetrakisphosphate 1-kinase: ITPK1.
* D-myo-Inositol 1,4,5-trisphosphate <=> 1D-myo-Inositol 1,4,5,6-tetrakisphosphate. ATP + D-myo-Inositol 1,4,5-trisphosphate <=> ADP + 1D-myo-Inositol 1,4,5,6-tetrakisphosphate (R05800, EC 2.7.1.151). Catalysed by inositol-polyphosphate multikinase: IPMK.
* 1D-myo-Inositol 1,4,5,6-tetrakisphosphate <=> 1D-myo-Inositol 1,3,4,5,6-pentakisphosphate. ATP + 1D-myo-Inositol 1,4,5,6-tetrakisphosphate <=> ADP + 1D-myo-Inositol 1,3,4,5,6-pentakisphosphate (R05801, EC 2.7.1.151). Catalysed by inositol-polyphosphate multikinase: IPMK.
* Putrescine <=> 4-Aminobutyraldehyde. Putrescine + Oxygen + H2O <=> 4-Aminobutyraldehyde + Ammonia + Hydrogen peroxide (R01151, EC 1.4.3.22). Catalysed by diamine oxidase: AOC1.
* 4-Aminobutyraldehyde <=> 4-Aminobutanoate. 4-Aminobutyraldehyde + NADP+ + H2O <=> 4-Aminobutanoate + NADPH + H+ (R01986, EC 1.2.1.3). Catalysed by aldehyde dehydrogenase (NAD+): ALDH2, 130260329, 130260800, 130260801; aldehyde dehydrogenase family 9 member A1: ALDH9A1; aldehyde dehydrogenase family 7 member A1: ALDH7A1.
* 4-Aminobutyraldehyde <=> 4-Aminobutanoate. 4-Aminobutyraldehyde + NAD+ + H2O <=> 4-Aminobutanoate + NADH + H+ (R02549, EC 1.2.1.3). Catalysed by aldehyde dehydrogenase (NAD+): ALDH2, 130260329, 130260800, 130260801; aldehyde dehydrogenase family 9 member A1: ALDH9A1; aldehyde dehydrogenase family 7 member A1: ALDH7A1.
* N-Methylputrescine <=> 1-Methylpyrrolinium. N-Methylputrescine + Oxygen + H+ <=> 1-Methylpyrrolinium + Hydrogen peroxide + Ammonia (R04027, EC 1.4.3.21). Catalysed by primary-amine oxidase: AOC3, 130264080, 130264087.
* Putrescine <=> N-Acetylputrescine. Acetyl-CoA + Putrescine <=> CoA + N-Acetylputrescine (R01154, EC 2.3.1.57). Catalysed by diamine N-acetyltransferase: SAT1 (130260609).
* Spermidine <=> Spermine. S-Adenosylmethioninamine + Spermidine <=> 5'-Methylthioadenosine + Spermine (R02869, EC 2.5.1.22). Catalysed by spermine synthase: SMS (130260523).
* 5-Hydroxy-L-tryptophan <=> 5-Hydroxy-N-formylkynurenine. 5-Hydroxy-L-tryptophan + Oxygen <=> 5-Hydroxy-N-formylkynurenine (R02702, EC 1.13.11.52). Catalysed by indoleamine 2,3-dioxygenase: IDO2.
* 5-Hydroxy-N-formylkynurenine <=> 5-Hydroxykynurenine. 5-Hydroxy-N-formylkynurenine + H2O <=> 5-Hydroxykynurenine + Formate (R04911, EC 3.5.1.9). Catalysed by arylformamidase: AFMID.
* L-Noradrenaline <=> 3,4-Dihydroxymandelaldehyde. L-Noradrenaline + H2O + Oxygen <=> 3,4-Dihydroxymandelaldehyde + Ammonia + Hydrogen peroxide (R02532, EC 1.4.3.4). Catalysed by monoamine oxidase: 130250547, 130260120.
* 3,4-Dihydroxymandelaldehyde <=> L-Adrenaline. L-Adrenaline + H2O + Oxygen <=> 3,4-Dihydroxymandelaldehyde + Methylamine + Hydrogen peroxide (R02919, EC 1.4.3.4). Catalysed by monoamine oxidase: 130250547, 130260120.
* L-Adrenaline <=> L-Metanephrine. S-Adenosyl-L-methionine + L-Adrenaline <=> S-Adenosyl-L-homocysteine + L-Metanephrine (R02920, EC 2.1.1.6). Catalysed by catechol O-methyltransferase: TOMT, COMT.
* L-Metanephrine <=> 3-Methoxy-4-hydroxyphenylglycolaldehyde. L-Metanephrine + H2O + Oxygen <=> 3-Methoxy-4-hydroxyphenylglycolaldehyde + Hydrogen peroxide + Methylamine (R04894, EC 1.4.3.4). Catalysed by monoamine oxidase: 130250547, 130260120.
* 3-Methoxy-4-hydroxyphenylglycolaldehyde <=> 3-Methoxy-4-hydroxymandelate. 3-Methoxy-4-hydroxyphenylglycolaldehyde + NAD+ + H2O <=> 3-Methoxy-4-hydroxymandelate + NADH + H+ (R04891, EC 1.2.1.5). Catalysed by aldehyde dehydrogenase (NAD(P)+): 130254514, 130254515.
* 3-Methoxy-4-hydroxyphenylglycolaldehyde <=> 3-Methoxy-4-hydroxymandelate. 3-Methoxy-4-hydroxyphenylglycolaldehyde + NADP+ + H2O <=> 3-Methoxy-4-hydroxymandelate + NADPH + H+ (R04892, EC 1.2.1.5). Catalysed by aldehyde dehydrogenase (NAD(P)+): 130254514, 130254515.
* 3,4-Dihydroxymandelaldehyde <=> 3,4-Dihydroxyphenylethyleneglycol. 3,4-Dihydroxyphenylethyleneglycol + NAD+ <=> 3,4-Dihydroxymandelaldehyde + NADH + H+ (R04880, EC 1.1.1.1). Catalysed by S-(hydroxymethyl)glutathione dehydrogenase / alcohol dehydrogenase: 130252889; alcohol dehydrogenase 1/7: 130252885, 130252886, 130252887, 130252888, 130252890.
* 3,4-Dihydroxyphenylethyleneglycol <=> 3-Methoxy-4-hydroxyphenylethyleneglycol. S-Adenosyl-L-methionine + 3,4-Dihydroxyphenylethyleneglycol <=> S-Adenosyl-L-homocysteine + 3-Methoxy-4-hydroxyphenylethyleneglycol (R04881, EC 2.1.1.6). Catalysed by catechol O-methyltransferase: TOMT, COMT.
* 3,4-Dihydroxymandelaldehyde <=> 3,4-Dihydroxymandelate. 3,4-Dihydroxymandelaldehyde + NAD+ + H2O <=> 3,4-Dihydroxymandelate + NADH + H+ (R04882, EC 1.2.1.5). Catalysed by aldehyde dehydrogenase (NAD(P)+): 130254514, 130254515.
* 3,4-Dihydroxymandelate <=> 3-Methoxy-4-hydroxymandelate. S-Adenosyl-L-methionine + 3,4-Dihydroxymandelate <=> S-Adenosyl-L-homocysteine + 3-Methoxy-4-hydroxymandelate (R04887, EC 2.1.1.6). Catalysed by catechol O-methyltransferase: TOMT, COMT.
* 3,4-Dihydroxymandelaldehyde <=> 3,4-Dihydroxymandelate. 3,4-Dihydroxymandelaldehyde + NADP+ + H2O <=> 3,4-Dihydroxymandelate + NADPH + H+ (R04883, EC 1.2.1.5). Catalysed by aldehyde dehydrogenase (NAD(P)+): 130254514, 130254515.
* L-Noradrenaline <=> L-Normetanephrine. S-Adenosyl-L-methionine + L-Noradrenaline <=> S-Adenosyl-L-homocysteine + L-Normetanephrine (R02534, EC 2.1.1.6). Catalysed by catechol O-methyltransferase: TOMT, COMT.
* L-Normetanephrine <=> 3-Methoxy-4-hydroxyphenylglycolaldehyde. L-Normetanephrine + H2O + Oxygen <=> 3-Methoxy-4-hydroxyphenylglycolaldehyde + Ammonia + Hydrogen peroxide (R04893, EC 1.4.3.4). Catalysed by monoamine oxidase: 130250547, 130260120.
* L-Glutamate 5-semialdehyde <=> L-Glutamate. L-Glutamate 5-semialdehyde + NAD+ + H2O <=> L-Glutamate + NADH + H+ (R00245, EC 1.2.1.88). Catalysed by 1-pyrroline-5-carboxylate dehydrogenase: ALDH4A1.
* 3'-Phosphoadenylyl sulfate <=> Adenylyl sulfate. 3'-Phosphoadenylyl sulfate + H2O <=> Adenylyl sulfate + Orthophosphate (R00508, EC 3.1.3.7). Catalysed by 3'(2'), 5'-bisphosphate nucleotidase: BPNT1 (130250521); Golgi-resident PAP phosphatase: BPNT2 (130249612).
* D-Galactose <=> Galactitol. D-Galactose + NADH + H+ <=> Galactitol + NAD+ (R01093, EC 1.1.1.21). Catalysed by aldehyde reductase: 130263161, 130263181, 130263185, 130263194, 130263269.
* D-Galactose <=> Galactitol. D-Galactose + NADPH + H+ <=> Galactitol + NADP+ (R01095, EC 1.1.1.21). Catalysed by aldehyde reductase: 130263161, 130263181, 130263185, 130263194, 130263269.
* UDP-alpha-D-galactose <=> Lactose. UDP-alpha-D-galactose + D-Glucose <=> UDP + Lactose (R00503, EC 2.4.1.22). Catalysed by beta-1,4-galactosyltransferase 1: B4GALT1; beta-1,4-galactosyltransferase 2: B4GALT2.
* Lactose <=> alpha-D-Glucose + D-Galactose. Lactose + H2O <=> alpha-D-Glucose + D-Galactose (R01678, EC 3.2.1.108, 3.2.1.23). Catalysed by lactase-phlorizin hydrolase: LCT (130255396); beta-galactosidase: GLB1.
* Raffinose <=> Sucrose. Raffinose + H2O <=> D-Galactose + Sucrose (R01103, EC 3.2.1.22). Catalysed by alpha-galactosidase: GLA (130253333).
* Melibiose <=> D-Glucose. Melibiose + H2O <=> D-Galactose + D-Glucose (R01101, EC 3.2.1.22). Catalysed by alpha-galactosidase: GLA.
* D-Gal alpha 1->6D-Gal alpha 1->6D-Glucose <=> D-Galactose. D-Gal alpha 1->6D-Gal alpha 1->6D-Glucose + H2O <=> D-Galactose + Melibiose (R05549, EC 3.2.1.22). Catalysed by alpha-galactosidase: GLA.
* Raffinose <=> Stachyose. Stachyose + H2O <=> Raffinose + D-Galactose (R03634, EC 3.2.1.22). Catalysed by alpha-galactosidase: GLA.
* 1-Alkyl-2-acylglycerol <=> 1-Alkyl-2-acylglycerophosphoethanolamine. CDP-ethanolamine + 1-Alkyl-2-acylglycerol <=> CMP + 1-Alkyl-2-acylglycerophosphoethanolamine (R06364, EC 2.7.8.1). Catalysed by ethanolaminephosphotransferase: 130249221, SELENOI; choline/ethanolamine phosphotransferase: CEPT1.
* sn-Glycerol 3-phosphate <=> Glycerone phosphate. sn-Glycerol 3-phosphate + NAD+ <=> Glycerone phosphate + NADH + H+ (R00842, EC 1.1.1.8). Catalysed by glycerol-3-phosphate dehydrogenase (NAD+): GPD1L (130249815), 130255840, GPD1 (130265925).
* sn-Glycerol 3-phosphate <=> Glycerol. ATP + Glycerol <=> ADP + sn-Glycerol 3-phosphate (R00847, EC 2.7.1.30). Catalysed by glycerol kinase: GK (130255102).
* sn-Glycerol 3-phosphate <=> Glycerone phosphate. sn-Glycerol 3-phosphate + FAD <=> Glycerone phosphate + FADH2 (R00848, EC 1.1.5.3). Catalysed by glycerol-3-phosphate dehydrogenase: GPD2 (130255756).
* Acylglycerone phosphate <=> O-Alkylglycerone phosphate. Acylglycerone phosphate + Long-chain alcohol <=> O-Alkylglycerone phosphate + Long-chain acid anion (R04311, EC 2.5.1.26). Catalysed by alkyldihydroxyacetonephosphate synthase: AGPS (130255523).
* 1-Alkyl-2-acetyl-sn-glycerol <=> 2-Acetyl-1-alkyl-sn-glycero-3-phosphocholine. CDP-choline + 1-Alkyl-2-acetyl-sn-glycerol <=> CMP + 2-Acetyl-1-alkyl-sn-glycero-3-phosphocholine (R04321, EC 2.7.8.2). Catalysed by diacylglycerol cholinephosphotransferase: CHPT1; choline/ethanolamine phosphotransferase: CEPT1.
* 2-Acetyl-1-alkyl-sn-glycero-3-phosphocholine <=> 1-Organyl-2-lyso-sn-glycero-3-phosphocholine. Acetyl-CoA + 1-Organyl-2-lyso-sn-glycero-3-phosphocholine <=> CoA + 2-Acetyl-1-alkyl-sn-glycero-3-phosphocholine (R03437, EC 2.3.1.67). Catalysed by lysophosphatidylcholine acyltransferase / lyso-PAF acetyltransferase: LPCAT1 (130249390), LPCAT2 (130257879).
* 1-Organyl-2-lyso-sn-glycero-3-phosphocholine <=> 1-Radyl-2-acyl-sn-glycero-3-phosphocholine. Acyl-CoA + 1-Organyl-2-lyso-sn-glycero-3-phosphocholine <=> CoA + 1-Radyl-2-acyl-sn-glycero-3-phosphocholine (R03438, EC 2.3.1.23). Catalysed by lysophosphatidylcholine acyltransferase / lyso-PAF acetyltransferase: LPCAT1, LPCAT2.
* 1-Organyl-2-lyso-sn-glycero-3-phosphocholine <=> 1-Radyl-2-acyl-sn-glycero-3-phosphocholine. 1-Radyl-2-acyl-sn-glycero-3-phosphocholine + H2O <=> 1-Organyl-2-lyso-sn-glycero-3-phosphocholine + Carboxylate (R07387, EC 3.1.1.4). Catalysed by secretory phospholipase A2: 130252739, PLA2G12A, PLA2G12B, PLA2G10, PLA2G3, PLA2G1B, PROCA1, 130261662, 130261732, 130261841; phospholipase B1, membrane-associated: PLB1; cytosolic phospholipase A2: 130254066, PLA2G4F, 130254083, 130254085, 130254295, 130254296, PLA2G4A; calcium-independent phospholipase A2: PLA2G6.
* 2-Acetyl-1-alkyl-sn-glycero-3-phosphocholine <=> 1-Organyl-2-lyso-sn-glycero-3-phosphocholine. 2-Acetyl-1-alkyl-sn-glycero-3-phosphocholine + H2O <=> 1-Organyl-2-lyso-sn-glycero-3-phosphocholine + Acetate (R04452, EC 3.1.1.47). Catalysed by platelet-activating factor acetylhydrolase: PLA2G7 (130251335), PAFAH2 (130262244); platelet-activating factor acetylhydrolase IB subunit alpha: PAFAH1B1 (130260931); platelet-activating factor acetylhydrolase IB subunit beta/gamma: PAFAH1B2 (130262539).
* 1,2-Diacyl-sn-glycerol <=> Phosphatidate. ATP + 1,2-Diacyl-sn-glycerol <=> ADP + Phosphatidate (R02240, EC 2.7.1.107). Catalysed by diacylglycerol kinase (ATP): DGKI (130248562), DGKB (130250024), DGKK (130252935), DGKZ (130253915), DGKH (130255377), 130256579, DGKD (130257046), DGKE (130260483), DGKQ (130264704).
* N-Acetyl-D-glucosamine 6-phosphate <=> D-Glucosamine 6-phosphate. N-Acetyl-D-glucosamine 6-phosphate + H2O <=> D-Glucosamine 6-phosphate + Acetate (R02059, EC 3.5.1.25). Catalysed by N-acetylglucosamine-6-phosphate deacetylase: AMDHD2 (130259214).
* cis-4-Hydroxy-D-proline <=> 1-Pyrroline-4-hydroxy-2-carboxylate. cis-4-Hydroxy-D-proline + Oxygen <=> 1-Pyrroline-4-hydroxy-2-carboxylate + Hydrogen peroxide (R04221, EC 1.4.3.3). Catalysed by D-amino-acid oxidase: DAO.
* 3-(Methylthio)propanoate <=> 1,2-Dihydroxy-5-(methylthio)pent-1-en-3-one. 1,2-Dihydroxy-5-(methylthio)pent-1-en-3-one + Oxygen <=> 3-(Methylthio)propanoate + Formate + CO (R07363, EC 1.13.11.53). Catalysed by 1,2-dihydroxy-3-keto-5-methylthiopentene dioxygenase: ADI1.
* Ethylene oxide <=> Ethylene glycol. Ethylene oxide + H2O <=> Ethylene glycol (R05842, EC 3.3.2.10). Catalysed by soluble epoxide hydrolase / lipid-phosphate phosphatase: EPHX2 (130266540).
* Phytic acid <=> 1-Diphosinositol pentakisphosphate. ATP + Phytic acid <=> ADP + 1-Diphosinositol pentakisphosphate (R05799, EC 2.7.4.24). Catalysed by inositol-hexakisphosphate/diphosphoinositol-pentakisphosphate 1-kinase: PPIP5K1 (130257521), PPIP5K2 (130264922).
* 1-Diphosinositol pentakisphosphate <=> 1D-myo-Inositol 1,5-bis(diphosphate) 2,3,4,6-tetrakisphosphate. ATP + 1-Diphosinositol pentakisphosphate <=> ADP + 1D-myo-Inositol 1,5-bis(diphosphate) 2,3,4,6-tetrakisphosphate (R10548, EC 2.7.4.21). Catalysed by inositol-hexakisphosphate 5-kinase: IP6K1 (130258228), IP6K2 (130258237), IP6K3 (130263626).
* Phytic acid <=> 5-PP-InsP5. ATP + Phytic acid <=> ADP + 5-PP-InsP5 (R09087, EC 2.7.4.21). Catalysed by inositol-hexakisphosphate 5-kinase: IP6K1, IP6K2, IP6K3.
* 5-PP-InsP5 <=> 1D-myo-Inositol 1,5-bis(diphosphate) 2,3,4,6-tetrakisphosphate. ATP + 5-PP-InsP5 <=> ADP + 1D-myo-Inositol 1,5-bis(diphosphate) 2,3,4,6-tetrakisphosphate (R08964, EC 2.7.4.24). Catalysed by inositol-hexakisphosphate/diphosphoinositol-pentakisphosphate 1-kinase: PPIP5K1, PPIP5K2.
* Calcidiol <=> Secalciferol. Calcidiol + 2 Reduced adrenal ferredoxin + 2 H+ + Oxygen <=> Secalciferol + 2 Oxidized adrenal ferredoxin + H2O (R09516, EC 1.14.15.16). Catalysed by vitamin D3 24-hydroxylase: 130261171.
* Calcitriol <=> Calcitetrol. Calcitriol + 2 Reduced adrenal ferredoxin + 2 H+ + Oxygen <=> Calcitetrol + 2 Oxidized adrenal ferredoxin + H2O (R09515, EC 1.14.15.16). Catalysed by vitamin D3 24-hydroxylase: 130261171.
* 1-Acylglycerol <=> 1-Acyl-sn-glycerol 3-phosphate. ATP + 1-Acylglycerol <=> ADP + 1-Acyl-sn-glycerol 3-phosphate (R02757, EC 2.7.1.94). Catalysed by acylglycerol kinase: AGK (130248703).
* 1-Acylglycerol <=> 1,2-Diacyl-sn-glycerol. Acyl-CoA + 1-Acylglycerol <=> CoA + 1,2-Diacyl-sn-glycerol (R03755, EC 2.3.1.22). Catalysed by 2-acylglycerol O-acyltransferase 2: MOGAT2 (130257179); 2-acylglycerol O-acyltransferase 1: MOGAT1 (130256979).
* 1-Acylglycerol <=> 1,2-Diacyl-sn-glycerol. 2,3-Dehydroacyl-CoA + 1-Acylglycerol <=> CoA + 1,2-Diacyl-sn-glycerol (R03756, EC 2.3.1.22). Catalysed by 2-acylglycerol O-acyltransferase 2: MOGAT2; 2-acylglycerol O-acyltransferase 1: MOGAT1.
* Lactosylceramide <=> Globotriaosylceramide. H2O + Globotriaosylceramide <=> D-Galactose + Lactosylceramide (R05961, EC 3.2.1.22). Catalysed by alpha-galactosidase: GLA.
* Globotriaosylceramide <=> Globoside. H2O + Globoside <=> N-Acetyl-D-galactosamine + Globotriaosylceramide (R05963, EC 3.2.1.52). Catalysed by hexosaminidase: HEXA, HEXB.
* Globoside <=> Galactosylgloboside. UDP-D-galactose + Globoside <=> UDP + Galactosylgloboside (R05964, EC 2.4.1.-). Catalysed by beta-1,3-galactosyltransferase 5: B3GALT5.
* Galactosylgloboside <=> Monosialylgalactosylgloboside. CMP-N-acetylneuraminate + Galactosylgloboside <=> CMP + Monosialylgalactosylgloboside (R05967, EC 2.4.3.2). Catalysed by beta-galactoside alpha-2,3-sialyltransferase (sialyltransferase 4A): ST3GAL1; beta-galactoside alpha-2,3-sialyltransferase (sialyltransferase 4B): ST3GAL2.

This pathway is Metabolic pathways - Oenanthe melanoleuca (Eastern black-eared wheatear).
KEGG pathway oma01100
